SRR9205633.asm1 (Gibbons-Lab/2021_microbiome_course_data): Anaplerotic Reactions
Organism: an organism or community that the file does not name
4 reactions and 4 genes.
The model file names no subsystems; reactions are grouped by the subsystem or pathway that their identifiers have in BiGG, VMH, KEGG or MetaCyc, so a group may be only a fragment of its pathway.

1. Malic enzyme (NAD) (ME1), EC 1.1.1.38, 1.1.1.39
   L-Malate + NAD+ => CO2 + NADH + Pyruvate  (cytosol)
   Genes: k141_54_156
   Rhea 12653, 12654; KEGG R00214; MetaNetX MNXR101446

2. Malic enzyme (NADP) (ME2), EC 1.1.1.40
   L-Malate + NADP+ => CO2 + NADPH + Pyruvate  (cytosol)
   Genes: k141_54_156
   Rhea 18253, 18254; KEGG R00216; MetaNetX MNXR101443

3. Inorganic diphosphatase (PPA), EC 3.6.1.1
   H2O + Diphosphate => H+ + 2 Phosphate  (cytosol)
   Genes: k141_10_62 or k141_27_50
   Rhea 24576, 24577; KEGG R00004; MetaNetX MNXR100808

4. Phosphoenolpyruvate carboxykinase (PPCK), EC 4.1.1.49
   ATP + Oxaloacetate => ADP + CO2 + Phosphoenolpyruvate  (cytosol)
   Genes: k141_16_34
   Rhea 18617, 18618; KEGG R00341; MetaNetX MNXR103099

Genes: k141_54_156, k141_10_62, k141_27_50, k141_16_34